AGORA2 Blautia torques ERR1022357: genome-scale metabolic model of Blautia torques ERR1022357 (version 2.01)
AGORA2 reconstructs the metabolism of human-associated microbes: drafts from KBase/ModelSEED refined with the DEMETER pipeline (Heinken et al. 2023, PMID 36658342).

The model has 1043 reactions, 920 metabolites and 569 genes. Metabolites by compartment: cytosol 788, extracellular space 132.

Subsystems (reactions, genes):
- Glycerophospholipid metabolism: 155, 14
- Exchange/demand reaction: 144, 116
- Transport, extracellular: 130, 69
- Fatty acid synthesis: 92, 5
- Nucleotide interconversion: 37, 23
- Glycolysis/gluconeogenesis: 29, 31
- Cell wall biosynthesis: 28, 17
- Vitamin B12 metabolism: 25, 13
- Folate metabolism: 20, 17
- Valine, leucine, and isoleucine metabolism: 19, 11
- Pyruvate metabolism: 19, 19
- Peptide metabolism: 18, 2
- O-glycan degradation: 15, 0
- Methionine and cysteine metabolism: 14, 14
- Terpenoid backbone biosynthesis: 14, 10
- Arginine and proline metabolism: 13, 12
- Ubiquinone and other terpenoid-quinone biosynthesis: 13, 0
- NAD metabolism: 13, 8
- Pentose phosphate pathway: 13, 16
- Aminosugar metabolism: 12, 14
- Pyrimidine synthesis: 12, 23
- Purine synthesis: 11, 10
- CoA synthesis: 10, 8
- Histidine metabolism: 10, 10
- Phenylalanine metabolism: 10, 12
- Citric acid cycle: 10, 4
- Starch and sucrose metabolism: 9, 6
- Vitamin B2 metabolism: 9, 9
- Glycine, serine, alanine, and threonine metabolism: 9, 10
- Purine catabolism: 8, 5
- Tryptophan metabolism: 8, 7
- Lysine metabolism: 7, 4
- Vitamin B6 metabolism: 7, 5
- Alanine and aspartate metabolism: 7, 12
- Reactions with no subsystem: 7, 11
- Urea cycle: 6, 4
- Wood-Ljungdahl Pathway: 6, 0
- Pyrimidine catabolism: 6, 6
- Galactose metabolism: 6, 10
- Heme synthesis: 5, 3
- Glutamate metabolism: 5, 8
- Glutathione metabolism: 4, 2
- Cholesterol metabolism: 4, 3
- Fructose and mannose metabolism: 4, 3
- Unassigned: 4, 4
- Glyoxylate and dicarboxylate metabolism: 4, 5
- Pentose and glucuronate interconversions: 3, 0
- Plant polysaccharide degradation: 3, 2
- Nucleotide salvage pathway: 3, 2
- Propanoate metabolism: 3, 3
- Tyrosine metabolism: 3, 5
- Thiamine metabolism: 3, 5
- Fatty acid oxidation: 2, 3
- tRNA Charging: 2, 1
- Aminobenzoate degradation: 1, 1
- Beta-alanine metabolism: 1, 1
- Biotin metabolism: 1, 3
- Tetrahydrobiopterin metabolism: 1, 1
- Miscellaneous: 1, 0
- Squalene and cholesterol synthesis: 1, 1
- Oxidative phosphorylation: 1, 2
- Selenoamino acid metabolism: 1, 1
- ROS detoxification: 1, 1
- Sulfur metabolism: 1, 2